Organism: Megamonas funiformis YIT 11815
Category: Metabolite Pathway / Metabolic
Propagated by homology from SMP0000914

Summary:
The synthesis of amino sugars and nucleotide sugars starts with the phosphorylation of N-Acetylmuramic acid (MurNac) through its transport from the periplasmic space to the cytoplasm. Once in the cytoplasm, MurNac and water undergo a reversible reaction catalyzed by N-acetylmuramic acid 6-phosphate etherase, producing a D-lactic acid and N-Acetyl-D-Glucosamine 6-phosphate. This latter compound can also be introduced into the cytoplasm through a phosphorylating PTS permase in the inner membrane that allows for the transport of N-Acetyl-D-glucosamine from the periplasmic space. N-Acetyl-D-Glucosamine 6-phosphate can also be obtained from chitin dependent reactions. Chitin is hydrated through a bifunctional chitinase to produce chitobiose. This in turn gets hydrated by a beta-hexosaminidase to produce N-acetyl-D-glucosamine. The latter undergoes an atp dependent phosphorylation leading to the production of N-Acetyl-D-Glucosamine 6-phosphate. N-Acetyl-D-Glucosamine 6-phosphate is then be deacetylated in order to produce Glucosamine 6-phosphate through a N-acetylglucosamine-6-phosphate deacetylase. This compound can either be isomerized or deaminated into Beta-D-fructofuranose 6-phosphate through a glucosamine-fructose-6-phosphate aminotransferase and a glucosamine-6-phosphate deaminase respectively. Glucosamine 6-phosphate undergoes a reversible reaction to glucosamine 1 phosphate through a phosphoglucosamine mutase. This compound is then acetylated through a bifunctional protein glmU to produce a N-Acetyl glucosamine 1-phosphate. N-Acetyl glucosamine 1-phosphate enters the nucleotide sugar synthesis by reacting with UTP and hydrogen ion through a bifunctional protein glmU releasing pyrophosphate and a Uridine diphosphate-N-acetylglucosamine.This compound can either be isomerized into a UDP-N-acetyl-D-mannosamine or undergo a reaction with phosphoenolpyruvic acid through UDP-N-acetylglucosamine 1-carboxyvinyltransferase releasing a phosphate and a UDP-N-Acetyl-alpha-D-glucosamine-enolpyruvate. UDP-N-acetyl-D-mannosamine undergoes a NAD dependent dehydrogenation through a UDP-N-acetyl-D-mannosamine dehydrogenase, releasing NADH, a hydrogen ion and a UDP-N-Acetyl-alpha-D-mannosaminuronate, This compound is then used in the production of enterobacterial common antigens. UDP-N-Acetyl-alpha-D-glucosamine-enolpyruvate is reduced through a NADPH dependent UDP-N-acetylenolpyruvoylglucosamine reductase, releasing a NADP and a UDP-N-acetyl-alpha-D-muramate. This compound is involved in the D-glutamine and D-glutamate metabolism.

Pathway: Amino Sugar and Nucleotide Sugar Metabolism III (SMP0453949)